One subsystem of LPL_RA8 (Devlin-Moyer/macaw), a genome-scale metabolic model of Lactiplantibacillus plantarum WCFS1: 4 reactions and 3 genes.

reaction | equation | compartment | EC | gene rule | PMID
1-deoxy-D-xylulose 5-phosphate synthase;1-deoxyxylulose-5-phosphate synthase;1-deoxy-D-xylulose-5-phosphate synthase | D-glyceraldehyde 3-phosphate + H+ + pyruvate => CO2 + 1-deoxy-D-xylulose 5-phosphate | system | 2.2.1.7 | lp_2610 | -
[sulfur-carrier protein ThiS] adenylyltransferase;ThiS adenylyltransferase | ATP + H+ + C-terminal Gly-Gly residue => Adenylated-ThiS-Proteins + diphosphate | system | 2.7.7.73 | lp_1496 | -
cysteine desulfurtrase | Adenylated-ThiS-Proteins + A(H2) + C15812 => AMP + an oxidized electron carrier + -Cys- + 2 H+ + C-terminal Gly-NH-CH(2)-C(O)SH residue | system | - | lp_2326 | -
cysteine desulfurase;L-cysteine:[protein cysteine] sulfurtransferase | L-cysteine + -Cys- => L-alanine + C15812 | system | 2.8.1.7 | lp_2326 | -

Subsystem: thiazole biosynthesis II (aerobic bacteria)